One subsystem of AGORA2 Cutibacterium acnes HL110PA3, a genome-scale metabolic model of Cutibacterium acnes HL110PA3, version 2.01: 21 reactions and 29 genes.

reaction | equation | compartment | EC | gene rule | PMID
aconitase (half-reaction A, Citrate hydro-lyase) | Citrate <-> cis-Aconitate + H2O | cytosol | 4.2.1.3 | (unknown gene and (WP_002513655.1 or HMPREF9577_RS02595)) or WP_074025728.1 | -
aconitase (half-reaction B, Isocitrate hydro-lyase) | cis-Aconitate + H2O <-> Isocitrate | cytosol | 4.2.1.3 | ((WP_002513655.1 or HMPREF9577_RS02595) and unknown gene) or WP_074025728.1 | -
Isocitrate Dehydrogenase (NADP) | Isocitrate + NADP+ -> 2-Oxoglutarate + CO2 + NADPH | cytosol | 1.1.1.42 | 765079.3.1043_10.peg or 765079.3.1043_10.peg | -
2-oxoglutarate synthase (rev) | CO2 + Reduced ferredoxin + Succinyl-CoA <-> 2-Oxoglutarate + CoA + Oxidized ferredoxin + H+ | cytosol | 1.2.7.3 | 765079.3.139_14.peg or 765079.3.140_15.peg | -
2-oxoglutarate dehydrogenase | 2-Oxoglutarate + H+ + Thiamine diphosphate -> 3-Carboxy-1-hydroxypropyl-ThPP + CO2 | cytosol | 1.2.4.2 | 765079.3.1624_11.peg | -
3-Carboxy-1-hydroxypropyl-ThPP:lipoamide | 3-Carboxy-1-hydroxypropyl-ThPP + lipoamide <-> S-Succinyldihydrolipoamide + Thiamine diphosphate | cytosol | 1.2.4.2 | 765079.3.1624_11.peg | -
Oxaloacetate synthase, irreversible | Citrate + CoA + H+ -> Acetyl-CoA + H2O + Oxaloacetate | cytosol | - | 765079.3.1133.peg or 765079.3.1338.peg | -
Malate Dehydrogenase | L-malate + NAD+ <-> H+ + NADH + Oxaloacetate | cytosol | 1.1.1.299, 1.1.1.37 | 765079.3.1039_38.peg | -
ITP oxaloacetate carboxy lyase adding ITP phosphoenolpyruvate forming | ITP(3-) + Oxaloacetate <-> CO2 + IDP(3-) + Phosphoenolpyruvate | cytosol | - | HMPREF9577_RS03230 | -
phosphoenolpyruvate carboxykinase | ATP + Oxaloacetate <-> ADP + CO2 + Phosphoenolpyruvate | cytosol | 4.1.1.49 | - | -
succinate dehyrdogenase | FADH2 + Ubiquinone-8 <-> FAD + Ubiquinol-8 | cytosol | 1.3.99.1 | (HMPREF9577_RS02070 or HMPREF9577_RS04760) and (HMPREF9577_RS02065 or HMPREF9577_RS04765) | -
fumarate reductase | Fumarate + Menaquinol 8 -> Menaquinone 8 + Succinate | cytosol | 1.3.99.1 | 765079.3.1323_22.peg or 765079.3.1324_23.peg or 765079.3.1944_23.peg or 765079.3.1945_22.peg | -
succinate dehydrogenase (irreversible) (menaquinone8) | Menaquinone 8 + Succinate -> Fumarate + Menaquinol 8 | cytosol | - | 765079.3.1322_30.peg or 765079.3.1946_30.peg or 765079.3.704_27.peg | -
fumarate reductase | 2-Demethylmenaquinol 8 + Fumarate -> 2-Demethylmenaquinone 8 + Succinate | cytosol | 1.3.99.1 | 765079.3.1323_22.peg or 765079.3.1324_23.peg or 765079.3.1944_23.peg or 765079.3.1945_22.peg | -
succinate dehydrogenase | FAD + Succinate -> FADH2 + Fumarate | cytosol | - | - | -
fumarate reductase | Fumarate + Ubiquinol-8 -> Ubiquinone-8 + Succinate | cytosol | 1.3.99.1 | - | -
succinate dehydrogenase (irreversible) | Ubiquinone-8 + Succinate -> Fumarate + Ubiquinol-8 | cytosol | 1.3.5.2 | 765079.3.1322_30.peg or 765079.3.1946_30.peg or 765079.3.704_27.peg | -
Fumarase | Fumarate + H2O <-> L-malate | cytosol | 4.2.1.2 | 765079.3.233_36.peg or 765079.3.405_36.peg | -
malic enzyme (NAD) | L-malate + NAD+ -> CO2 + NADH + Pyruvate | cytosol | 1.1.1.38 | HMPREF9577_RS12860 or HMPREF9577_RS07795 or HMPREF9577_RS01775 | -
succinyl-CoA synthetase (ADP-forming) | ATP + CoA + Succinate <-> ADP + phosphate + Succinyl-CoA | cytosol | 6.2.1.5 | 765079.3.1022_21.peg or 765079.3.1023_20.peg | -
succinyl-CoA:enzyme N6-(dihydrolipoyl)lysine S-succinyltransferase, irreversible | dihydrolipoamide + Succinyl-CoA -> S-Succinyldihydrolipoamide + CoA | cytosol | - | 765079.3.1624_11.peg | -

Genes: 765079.3.1624_11.peg, WP_002513655.1, HMPREF9577_RS02595, WP_074025728.1, 765079.3.1323_22.peg, 765079.3.1324_23.peg, 765079.3.1944_23.peg, 765079.3.1945_22.peg, 765079.3.233_36.peg, 765079.3.405_36.peg, 765079.3.1043_10.peg, 765079.3.1039_38.peg, HMPREF9577_RS12860, HMPREF9577_RS07795, HMPREF9577_RS01775, HMPREF9577_RS03230, 765079.3.1133.peg, 765079.3.1338.peg, 765079.3.139_14.peg, 765079.3.140_15.peg, HMPREF9577_RS02070, HMPREF9577_RS04760, HMPREF9577_RS02065, HMPREF9577_RS04765, 765079.3.1322_30.peg, 765079.3.1946_30.peg, 765079.3.704_27.peg, 765079.3.1022_21.peg, 765079.3.1023_20.peg

Subsystem: Citric acid cycle